Pyruvate metabolism in Lactobacillus jensenii
Subsystem of GEM_coregene_L_jensenii_in_MRS (Wannesvb/2025_GEMS_syncom_vagina), a genome-scale metabolic model of Lactobacillus jensenii. It holds 7 reactions and 7 genes.
The model file names no subsystems; reactions are grouped by the subsystem or pathway that their identifiers have in BiGG, VMH, KEGG or MetaCyc, so a group may be only a fragment of its pathway.

reaction | equation | compartment | EC | gene rule | PMID
ACKr: Acetate kinase | Acetate + ATP ⇌ Acetyl phosphate + ADP | cytosol | 2.7.2.1, 2.7.2.15 | GCF_027155915_1_ASM2715591v1_protein_faa_WP_006588451_1 | -
PTAr: Phosphotransacetylase | Acetyl-CoA + Phosphate ⇌ Acetyl phosphate + CoA | cytosol | 2.3.1.8 | GCF_000162335_1_ASM16233v1_protein_faa_WP_006588461_1 | -
LALDO: D-Lactaldehyde NAD+ oxidoreductase (glutathione-formylating) | Reduced glutathione + D-Lactaldehyde + NAD+ ⇌ H+ + (R)-S-Lactoylglutathione + NADH | cytosol | - | - | -
LDH_D: D-lactate dehydrogenase | D-Lactate + NAD+ ⇌ H+ + NADH + Pyruvate | cytosol | 1.1.1.28 | GCF_012029675_1_ASM1202967v1_protein_faa_WP_021350558_1 or GCF_027155585_1_ASM2715558v1_protein_faa_WP_006585399_1 | -
PYROX_1: Pyruvate oxidase | H+ + O2 + Phosphate + Pyruvate → Acetyl phosphate + CO2 + Hydrogen peroxide | cytosol | - | GCF_027155965_1_ASM2715596v1_protein_faa_WP_006588791_1 | -
L_LACD: L LACD | 2 Ferricytochrome c C42H52FeN8O6S2 + L-Lactate → 2 Ferrocytochrome c C42H53FeN8O6S2 + Pyruvate | cytosol | - | GCF_030229985_1_ASM3022998v1_protein_faa_WP_006585453_1 | -
NAabcO: Sodium transport out via ABC system | ATP [cytosol] + H2O [cytosol] + Sodium [cytosol] → ADP [cytosol] + H+ [cytosol] + Sodium [extracellular space] + Phosphate [cytosol] | several | 3.6.3.15, 3.6.3.7 | GCF_022456225_1_ASM2245622v1_protein_faa_WP_057706498_1 | -

Genes: GCF_027155915_1_ASM2715591v1_protein_faa_WP_006588451_1, GCF_012029675_1_ASM1202967v1_protein_faa_WP_021350558_1, GCF_027155585_1_ASM2715558v1_protein_faa_WP_006585399_1, GCF_030229985_1_ASM3022998v1_protein_faa_WP_006585453_1, GCF_022456225_1_ASM2245622v1_protein_faa_WP_057706498_1, GCF_000162335_1_ASM16233v1_protein_faa_WP_006588461_1, GCF_027155965_1_ASM2715596v1_protein_faa_WP_006588791_1